Nitrogen metabolism in Caldibacillus thermoamylovorans
Subsystem of Bacillus_thermoamylovorans (opencobra/cobratoolbox), a genome-scale metabolic model of Caldibacillus thermoamylovorans. It holds 5 reactions and 10 genes.

1. nitric oxide dioxygenase (NODOx), EC 1.14.12.17
   NADH + 2 O2 + 2 Nitric oxide => H+ + NAD+ + 2 Nitrate  (cytosol)
   Genes: g.239847.CDS.2494

2. Nitrate reductase (Ubiquinol-8) (NO3R1)
   2 H+ [cytosol] + Ubiquinol-8 [cytosol] + Nitrate [cytosol] => H2O [cytosol] + 2 H+ [extracellular space] + Ubiquinone-8 [cytosol] + Nitrite [cytosol]
   Genes: (g.239847.CDS.130 or g.239847.CDS.1767) and (g.239847.CDS.26 or g.239847.CDS.1607) and (g.239847.CDS.1819 or g.239847.CDS.522) and (g.239847.CDS.1661 or g.239847.CDS.43)

3. Nitrate reductase (Menaquinol-8) (NO3R2)
   2 H+ [cytosol] + Menaquinol 8 [cytosol] + Nitrate [cytosol] => H2O [cytosol] + 2 H+ [extracellular space] + Menaquinone 8 [cytosol] + Nitrite [cytosol]
   Genes: (g.239847.CDS.1607 or g.239847.CDS.26) and (g.239847.CDS.130 or g.239847.CDS.1767) and (g.239847.CDS.43 or g.239847.CDS.1661) and (g.239847.CDS.1819 or g.239847.CDS.522)

4. nitrate reductase NADPH (NTRARy)
   H+ + NADPH + Nitrate => H2O + NADP+ + Nitrite  (cytosol)
   Genes: g.239847.CDS.1828

5. nitric oxide dioxygenase (NODOy), EC 1.14.12.17
   NADPH + 2 O2 + 2 Nitric oxide => H+ + NADP+ + 2 Nitrate  (cytosol)
   Genes: g.239847.CDS.2494

Genes: g.239847.CDS.130, g.239847.CDS.1767, g.239847.CDS.26, g.239847.CDS.1607, g.239847.CDS.1819, g.239847.CDS.522, g.239847.CDS.1661, g.239847.CDS.43, g.239847.CDS.2494, g.239847.CDS.1828